One subsystem of Model Exported from COBRA Toolbox (emilpaulitz/PCM), a genome-scale metabolic model of an organism or community that the file does not name: 5 reactions and 27 genes.

1. nicotinamidase, EC 3.5.1.19
   H2O + Nicotinamide <-> H+ + Ammonia + Nicotinate  (chloroplast)
   Genes: COBRAProtein241 [Naga_100055g13] or COBRAProtein78 [Naga_100009g66] or COBRAProtein60 [Naga_100007g125]

2. 2,3-dimethylmalate lyase, EC 4.1.3.32
   (2R,3S)-2,3-Dimethylmalate -> Pyruvate + Propanoate  (chloroplast)
   Genes: COBRAProtein113 [Naga_100014g20]

3. nad+ kinase, EC 2.7.1.23
   Adenosine 5'-triphosphate + NAD+ -> H+ + Adenosine 5'-diphosphate + NADP+  (chloroplast)
   Genes: COBRAProtein433 [Naga_100352g2] or COBRAProtein86 [Naga_100010g51]

4. nicotinamide n-methyltransferase, EC 2.1.1.1
   S-Adenosyl-L-methionine + Nicotinamide -> S-Adenosyl-L-homocysteine + 1-Methylnicotinamide  (chloroplast)
   Genes: COBRAProtein214 [Naga_100043g40] or COBRAProtein233 [Naga_100051g16] or COBRAProtein271 [Naga_100070g12] or COBRAProtein238 [Naga_100052g26] or COBRAProtein416 [Naga_100266g7] or COBRAProtein94 [Naga_100011g79] or COBRAProtein264 [Naga_100067g1] or COBRAProtein456 [Naga_100528g5] or COBRAProtein203 [Naga_100040g11] or COBRAProtein510 [Naga_101014g2] or COBRAProtein396 [Naga_100226g12] or COBRAProtein318 [Naga_100107g8] or COBRAProtein333 [Naga_100125g11] or COBRAProtein287 [Naga_100082g23]

5. nad(p)+ transhydrogenase (si-specific), EC 1.6.1.1
   Reduced nicotinamide adenine dinucleotide phosphate + NAD+ -> NADP+ + Reduced nicotinamide adenine dinucleotide  (chloroplast)
   Genes: COBRAProtein402 [Naga_100244g1] or COBRAProtein199 [Naga_100039g1] or COBRAProtein530 [Naga_101301g1] or COBRAProtein554 [Naga_102104g1] or COBRAProtein561 [Naga_102355g1] or COBRAProtein107 [Naga_100013g72] or COBRAProtein306 [Naga_100100g18]

Subsystem: Metabolism of cofactors and vitamins: Nicotinate and nicotinamide metabolism